AGORA 1.03 Streptococcus gordonii str. Challis substr. CH1, a genome-scale metabolic model of Streptococcus gordonii str. Challis substr. CH1: subsystems with one or two reactions

- 2-Hydroxymuconate <-> 4-Oxalocrotonate in the cytosol. 4-oxalocrotonate tautomerase, encoded by g.1638.peg.550.
Subsystem: Benzoate degradation

- 4-hydroxybenzoate + H+ <-> CO2 + Phenol in the cytosol. 4 hydroxybenzoate carboxy lyase phenol forming, encoded by g.1638.peg.1570.
Subsystem: Aminobenzoate degradation

- 4-Aminobutanal + H2O + NAD+ -> 4-Aminobutanoate + 2 H+ + NADH in the cytosol. Aminobutyraldehyde Dehydrogenase (EC 1.2.1.-, 1.2.1.19, 1.2.1.3), encoded by g.1638.peg.316.
Subsystem: beta-Alanine metabolism

- acyl carrier protein + Acetyl-CoA <-> Acetyl-ACP + CoA in the cytosol. Acetyl Coenzyme A Acp Transacylase (EC 2.3.1.-, 2.3.1.179, 2.3.1.180), encoded by g.1638.peg.796 and g.1638.peg.104.
- acyl carrier protein + Malonyl-CoA <-> CoA + Malonyl-[acyl-carrier protein] in the cytosol. Malonyl Coenzyme A-Acp Transacylase (EC 2.3.1.-, 2.3.1.0, 2.3.1.39), encoded by g.1638.peg.336.
Subsystem: Fatty acid oxidation

- Holocarboxylase (biotin covalent bound to Lys residue of apoC) + ATP + Bicarbonate -> ADP + Carboxybiotin-carboxyl-carrier protein + H+ + phosphate in the cytosol. biotin-carboxyl-carrier-protein:carbon-dioxide ligase (ADP-forming), encoded by g.1638.peg.894 and unknown gene and g.1638.peg.1741 and g.1638.peg.718.
Subsystem: Biotin metabolism

- dTTP + D-Glucose 1-phosphate + H+ -> dTDP-glucose(2-) + Diphosphate in the cytosol. Glucose-1-Phosphate Thymidylyltransferase (EC 2.7.7.24), encoded by g.1638.peg.2027.
- dTDP-glucose(2-) -> dTDP-4-dehydro-6-deoxy-alpha-D-glucose(2-) + H2O in the cytosol. DTDPglucose 4, 6-Dehydratase (EC 4.2.1.46), encoded by g.1638.peg.1970 or g.1638.peg.2031.
Subsystem: Nucleotide sugar metabolism

- D-Galactarate -> 5-Dehydro-4-deoxy-D-glucarate + H2O in the cytosol. galactarate dehydratase (EC 4.2.1.42), encoded by g.1638.peg.2031 or g.1638.peg.1970.
Subsystem: Ascorbate and aldarate metabolism

- L-Glutamyl-tRNA(Glu) + H+ + NADPH -> L-Glutamate 1-semialdehyde + NADP+ + tRNA (Glu) in the cytosol. glutamyl-tRNA reductase (EC 1.2.1.70), no gene assigned.
- ATP + L-glutamate(1-) + tRNA (Glu) -> AMP + L-Glutamyl-tRNA(Glu) + Diphosphate in the cytosol. Glutamyl-tRNA synthetase (EC 6.1.1, 6.1.1.17, 6.1.1.24), encoded by g.1638.peg.17.
Subsystem: tRNA Charging

- ATP + D-glycerate -> D-Glycerate 2-phosphate + ADP + H+ in the cytosol. Glycerate Kinase (EC 2.7.1.165, 2.7.1.31), encoded by g.1638.peg.2029.
- 2-phosphonatoglycolate(3-) + H2O -> glycolate + phosphate in the cytosol. Phosphoglycolate Phosphatase (EC 3.1.3.18), encoded by g.1638.peg.1462.
Subsystem: Glyoxylate and dicarboxylate metabolism

- H2O + Isochorismate -> 2,3-Dihydro-2,3-dihydroxybenzoate + pyruvate in the cytosol. isochorismatase (EC 3.3.2.1), encoded by g.1638.peg.1111.
Subsystem: Biosynthesis of siderophore group nonribosomal peptides

- CTP + 3-Deoxy-D-manno-2-octulosonate -> CMP-3-deoxy-D-manno-octulosonate + Diphosphate in the cytosol. 3-deoxy-manno-octulosonate cytidylyltransferase (EC 2.7.7.38), encoded by g.1638.peg.519.
- dTDP-4-dehydro-6-deoxy-L-mannose(2-) + H+ + NADPH <-> dTDP-L-rhamnose + NADP+ in the cytosol. dTDP-4-dehydrorhamnose reductase, reversible, encoded by g.1638.peg.914 or g.1638.peg.914.
Subsystem: Lipopolysaccharide biosynthesis

- H+ + NADPH + Nitrate -> H2O + NADP+ + Nitrite in the cytosol. nitrate reductase NADPH, encoded by g.1638.peg.737.
Subsystem: Nitrogen metabolism

- H2O + Diphosphate -> H+ + 2 phosphate in the cytosol. Inorganic Diphosphatase (EC 3.6.1.1), encoded by g.1638.peg.352.
Subsystem: Oxidative phosphorylation

- NAD+ + All-trans-Retinol <-> H+ + NADH + All-trans-Retinal in the cytosol. Retinol Dehydrogenase (All-Trans) (EC 1.1.1.1, 1.1.1.105), encoded by g.1638.peg.644 or g.1638.peg.911 or g.1638.peg.1865.
Subsystem: Vitamin A metabolism

- ATP + Lipoate <-> lipoyl-AMP(1-) + Diphosphate in the cytosol. RE1944 (EC 2.7.7.63, 6.3.1.20), encoded by g.1638.peg.149.
Subsystem: Lipoate metabolism

- H2O + Sedoheptulose 1,7-bisphosphate -> phosphate + Sedoheptulose 7-phosphate in the cytosol. Sedoheptulose 1,7-bisphosphate 1-phosphohydrolase, encoded by g.1638.peg.933.
Subsystem: Carbon fixation in photosynthetic organisms

- H2O + Se-Adenosylselenohomocysteine -> Adenosine + Selenohomocysteine in the cytosol. Se-Adenosylselenohomocysteine Hydrolase (EC 3.3.1.1), encoded by g.1638.peg.1111.
Subsystem: Selenoamino acid metabolism

- 2 H+ + 2 superoxide -> Hydrogen peroxide + O2 in the cytosol. Superoxide Dismutase (EC 1.15.1.1), encoded by g.1638.peg.108.
- Hydrogen peroxide + Reduced thioredoxin -> 2 H2O + Oxidized thioredoxin in the cytosol. hydrogen peroxide reductase (thioredoxin) (EC 1.11.1.15, 1.11.1.16), encoded by g.1638.peg.1698 or g.1638.peg.1254.
Subsystem: ROS detoxification

- H2O + Peptide-L-methionine + Oxidized thioredoxin <-> Peptide-L-methionine (R)-S-oxide + Reduced thioredoxin in the cytosol. Peptide-methionine thioredoxin-disulfide S-oxidoreductase, encoded by g.1638.peg.686 or g.1638.peg.1789.
Subsystem: Others

- N-[(R)-pantothenoyl]-L-cysteinate + ATP <-> N-((R)-4-Phosphopantothenoyl)-L-cysteine + ADP + H+ in the cytosol. ATP:Pantothenate 4-Phosphotransferase (EC 2.7.1.33), encoded by g.1638.peg.969.
Subsystem: CoA catabolism

- NAD+ + 5beta-cholestane-3alpha,7alpha,26-triol <-> H+ + NADH + 3alpha,7alpha-dihydroxy-5beta-cholestan-26-al in the cytosol. Alcohol Dehydrogenase Bile Acid Biosynthesis, encoded by g.1638.peg.644 or g.1638.peg.1865 or g.1638.peg.911.
Subsystem: Bile acid synthesis